Exchange/demand reaction in Lactobacillus delbrueckii
Subsystem of Lactobacillus_delbrueckii_subsp_bulgaricus_ATCC_BAA_365 (opencobra/cobratoolbox), a genome-scale metabolic model of Lactobacillus delbrueckii. It holds 103 reactions and 117 genes.

- H2O + ATP → H+ + phosphate + ADP in the cytosol. DM atp(c), no gene assigned.
- → DNA replication in the cytosol. DNA replication, encoded by (321956.5.peg.1 and 321956.5.peg.1002 and 321956.5.peg.1025 and 321956.5.peg.1076 and 321956.5.peg.1114 and 321956.5.peg.1137 and 321956.5.peg.12 and 321956.5.peg.1219 and 321956.5.peg.1306 and 321956.5.peg.1312 and 321956.5.peg.1322 and 321956.5.peg.2 and 321956.5.peg.365 and 321956.5.peg.366 and 321956.5.peg.5 and 321956.5.peg.6 and 321956.5.peg.634 and 321956.5.peg.684 and 321956.5.peg.685 and 321956.5.peg.781 and 321956.5.peg.782 and 321956.5.peg.8) or (321956.5.peg.1 and 321956.5.peg.1002 and 321956.5.peg.1025 and 321956.5.peg.1076 and 321956.5.peg.1114 and 321956.5.peg.1137 and 321956.5.peg.12 and 321956.5.peg.1219 and 321956.5.peg.1306 and 321956.5.peg.1312 and 321956.5.peg.2 and 321956.5.peg.365 and 321956.5.peg.366 and 321956.5.peg.5 and 321956.5.peg.6 and 321956.5.peg.634 and 321956.5.peg.684 and 321956.5.peg.685 and 321956.5.peg.691 and 321956.5.peg.781 and 321956.5.peg.782 and 321956.5.peg.8) or (321956.5.peg.1 and 321956.5.peg.1002 and 321956.5.peg.1025 and 321956.5.peg.1114 and 321956.5.peg.1137 and 321956.5.peg.12 and 321956.5.peg.1219 and 321956.5.peg.1306 and 321956.5.peg.1312 and 321956.5.peg.1322 and 321956.5.peg.2 and 321956.5.peg.365 and 321956.5.peg.366 and 321956.5.peg.5 and 321956.5.peg.6 and 321956.5.peg.634 and 321956.5.peg.676 and 321956.5.peg.684 and 321956.5.peg.685 and 321956.5.peg.781 and 321956.5.peg.782 and 321956.5.peg.8) or (321956.5.peg.1 and 321956.5.peg.1002 and 321956.5.peg.1025 and 321956.5.peg.1114 and 321956.5.peg.1137 and 321956.5.peg.12 and 321956.5.peg.1219 and 321956.5.peg.1306 and 321956.5.peg.1312 and 321956.5.peg.2 and 321956.5.peg.365 and 321956.5.peg.366 and 321956.5.peg.5 and 321956.5.peg.6 and 321956.5.peg.634 and 321956.5.peg.676 and 321956.5.peg.684 and 321956.5.peg.685 and 321956.5.peg.691 and 321956.5.peg.781 and 321956.5.peg.782 and 321956.5.peg.8).
- → Protein biosynthesis in the cytosol. Protein biosynthesis, encoded by (321956.5.peg.1003 and 321956.5.peg.1004 and 321956.5.peg.1010 and 321956.5.peg.1077 and 321956.5.peg.1084 and 321956.5.peg.11 and 321956.5.peg.1103 and 321956.5.peg.1110 and 321956.5.peg.1126 and 321956.5.peg.1136 and 321956.5.peg.1151 and 321956.5.peg.1152 and 321956.5.peg.1195 and 321956.5.peg.1199 and 321956.5.peg.1200 and 321956.5.peg.1213 and 321956.5.peg.1214 and 321956.5.peg.1218 and 321956.5.peg.1259 and 321956.5.peg.1283 and 321956.5.peg.1331 and 321956.5.peg.1332 and 321956.5.peg.1337 and 321956.5.peg.1341 and 321956.5.peg.1347 and 321956.5.peg.1353 and 321956.5.peg.1470 and 321956.5.peg.1720 and 321956.5.peg.199 and 321956.5.peg.259 and 321956.5.peg.263 and 321956.5.peg.277 and 321956.5.peg.288 and 321956.5.peg.294 and 321956.5.peg.307 and 321956.5.peg.308 and 321956.5.peg.310 and 321956.5.peg.311 and 321956.5.peg.312 and 321956.5.peg.313 and 321956.5.peg.314 and 321956.5.peg.315 and 321956.5.peg.316 and 321956.5.peg.317 and 321956.5.peg.318 and 321956.5.peg.319 and 321956.5.peg.320 and 321956.5.peg.321 and 321956.5.peg.322 and 321956.5.peg.323 and 321956.5.peg.324 and 321956.5.peg.325 and 321956.5.peg.326 and 321956.5.peg.327 and 321956.5.peg.328 and 321956.5.peg.329 and 321956.5.peg.330 and 321956.5.peg.334 and 321956.5.peg.335 and 321956.5.peg.336 and 321956.5.peg.338 and 321956.5.peg.343 and 321956.5.peg.344 and 321956.5.peg.368 and 321956.5.peg.369 and 321956.5.peg.370 and 321956.5.peg.584 and 321956.5.peg.589 and 321956.5.peg.611 and 321956.5.peg.635 and 321956.5.peg.636 and 321956.5.peg.658 and 321956.5.peg.669 and 321956.5.peg.7 and 321956.5.peg.722 and 321956.5.peg.723 and 321956.5.peg.792 and 321956.5.peg.9 and 321956.5.peg.958) or (321956.5.peg.1003 and 321956.5.peg.1004 and 321956.5.peg.1010 and 321956.5.peg.1077 and 321956.5.peg.1084 and 321956.5.peg.11 and 321956.5.peg.1103 and 321956.5.peg.1110 and 321956.5.peg.1126 and 321956.5.peg.1136 and 321956.5.peg.1151 and 321956.5.peg.1152 and 321956.5.peg.1199 and 321956.5.peg.1200 and 321956.5.peg.1213 and 321956.5.peg.1214 and 321956.5.peg.1218 and 321956.5.peg.1259 and 321956.5.peg.1283 and 321956.5.peg.1331 and 321956.5.peg.1332 and 321956.5.peg.1337 and 321956.5.peg.1341 and 321956.5.peg.1347 and 321956.5.peg.1353 and 321956.5.peg.1470 and 321956.5.peg.1720 and 321956.5.peg.199 and 321956.5.peg.259 and 321956.5.peg.263 and 321956.5.peg.277 and 321956.5.peg.288 and 321956.5.peg.294 and 321956.5.peg.307 and 321956.5.peg.308 and 321956.5.peg.310 and 321956.5.peg.311 and 321956.5.peg.312 and 321956.5.peg.313 and 321956.5.peg.314 and 321956.5.peg.315 and 321956.5.peg.316 and 321956.5.peg.317 and 321956.5.peg.318 and 321956.5.peg.319 and 321956.5.peg.320 and 321956.5.peg.321 and 321956.5.peg.322 and 321956.5.peg.323 and 321956.5.peg.324 and 321956.5.peg.325 and 321956.5.peg.326 and 321956.5.peg.327 and 321956.5.peg.328 and 321956.5.peg.329 and 321956.5.peg.330 and 321956.5.peg.334 and 321956.5.peg.335 and 321956.5.peg.336 and 321956.5.peg.338 and 321956.5.peg.343 and 321956.5.peg.344 and 321956.5.peg.368 and 321956.5.peg.369 and 321956.5.peg.370 and 321956.5.peg.584 and 321956.5.peg.589 and 321956.5.peg.611 and 321956.5.peg.635 and 321956.5.peg.636 and 321956.5.peg.658 and 321956.5.peg.669 and 321956.5.peg.7 and 321956.5.peg.722 and 321956.5.peg.723 and 321956.5.peg.792 and 321956.5.peg.9).
- → RNA transcription in the cytosol. RNA transcription, encoded by 321956.5.peg.1000 and 321956.5.peg.1001 and 321956.5.peg.1032 and 321956.5.peg.1074 and 321956.5.peg.1108 and 321956.5.peg.1115 and 321956.5.peg.1719 and 321956.5.peg.304 and 321956.5.peg.305 and 321956.5.peg.337 and 321956.5.peg.470 and 321956.5.peg.618 and 321956.5.peg.96 and 321956.5.peg.97.
Boundary reactions, cytosol, both ways: 4,5-dihydroxy-2,3-pentanedione; Produced biomass.
Boundary reactions, extracellular space, both ways: acetate; acetaldehyde; 2-Oxoglutarate; D-alanine; L-alanine; L-alanyl-L-aspartate; L-alanyl-L-glutamine; L-alanyl-L-glutamate; L-alanylglycine; L-alanyl-L-histidine; L-alanyl-L-leucine; L-alanyl-L-threonine; L-argininium(1+); L-asparagine; L-aspartate(1-); Biotin; calcium(2+); Cadmium; cellobiose; L-cysteinylglycine; cholesterol; Chloride; carbon dioxide; Co2+; Coprostanol; Cu2+; L-cysteine; 2-deoxyadenosine; ethanol; Fe2+; Fe3+; Formate; D-Fructose; L-glutamine; L-glutamate(1-); Glycine; Glycyl-L-asparagine; Glycyl-L-aspartate; glycine betaine; Glycerol; Gly-Cys; Glycyl-L-glutamine; Glycyl-L-glutamate; Glycylleucine; Glycyl-L-methionine; Glycylphenylalanine; Glycylproline; Glycyl-L-tyrosine; proton; Water; Hg2+; L-histidine; Hypoxanthine; L-isoleucine; potassium; (R)-lactate; Lactose; L-leucine; L-lysinium(1+); (S)-malate(2-); Maltose; Maltohexaose; maltotriose; D-Mannose; D-Methionine; L-methionine; L-methionyl-L-alanine; L-methionine-R-sulfoxide; L-Methionine Sulfoxide; magnesium; Mn2+; Nicotinate; Ammonium; O2; Lead; L-phenylalanine; hydrogenphosphate; (R)-Pantothenate; L-proline; Putrescine; Pyridoxal; Riboflavin; D-glucitol; D-serine; L-serine; sulfate; Spermidine; Succinate; Thiamin; L-threonine; L-tryptophan; L-tyrosine; uracil; Urea; L-valine; Xanthine; Zinc.

Genes: 321956.5.peg.1, 321956.5.peg.1002, 321956.5.peg.1025, 321956.5.peg.1076, 321956.5.peg.1114, 321956.5.peg.1137, 321956.5.peg.12, 321956.5.peg.1219, 321956.5.peg.1306, 321956.5.peg.1312, 321956.5.peg.1322, 321956.5.peg.2, 321956.5.peg.365, 321956.5.peg.366, 321956.5.peg.5, 321956.5.peg.6, 321956.5.peg.634, 321956.5.peg.684, 321956.5.peg.685, 321956.5.peg.781, 321956.5.peg.782, 321956.5.peg.8, 321956.5.peg.691, 321956.5.peg.676, 321956.5.peg.1003, 321956.5.peg.1004, 321956.5.peg.1010, 321956.5.peg.1077, 321956.5.peg.1084, 321956.5.peg.11, 321956.5.peg.1103, 321956.5.peg.1110, 321956.5.peg.1126, 321956.5.peg.1136, 321956.5.peg.1151, 321956.5.peg.1152, 321956.5.peg.1195, 321956.5.peg.1199, 321956.5.peg.1200, 321956.5.peg.1213, 321956.5.peg.1214, 321956.5.peg.1218, 321956.5.peg.1259, 321956.5.peg.1283, 321956.5.peg.1331, 321956.5.peg.1332, 321956.5.peg.1337, 321956.5.peg.1341, 321956.5.peg.1347, 321956.5.peg.1353, 321956.5.peg.1470, 321956.5.peg.1720, 321956.5.peg.199, 321956.5.peg.259, 321956.5.peg.263, 321956.5.peg.277, 321956.5.peg.288, 321956.5.peg.294, 321956.5.peg.307, 321956.5.peg.308, 321956.5.peg.310, 321956.5.peg.311, 321956.5.peg.312, 321956.5.peg.313, 321956.5.peg.314, 321956.5.peg.315, 321956.5.peg.316, 321956.5.peg.317, 321956.5.peg.318, 321956.5.peg.319, 321956.5.peg.320, 321956.5.peg.321, 321956.5.peg.322, 321956.5.peg.323, 321956.5.peg.324, 321956.5.peg.325, 321956.5.peg.326, 321956.5.peg.327, 321956.5.peg.328, 321956.5.peg.329, 321956.5.peg.330, 321956.5.peg.334, 321956.5.peg.335, 321956.5.peg.336, 321956.5.peg.338, 321956.5.peg.343, 321956.5.peg.344, 321956.5.peg.368, 321956.5.peg.369, 321956.5.peg.370, 321956.5.peg.584, 321956.5.peg.589, 321956.5.peg.611, 321956.5.peg.635, 321956.5.peg.636, 321956.5.peg.658, 321956.5.peg.669, 321956.5.peg.7, 321956.5.peg.722, 321956.5.peg.723, 321956.5.peg.792, 321956.5.peg.9, 321956.5.peg.958, 321956.5.peg.1000, 321956.5.peg.1001, 321956.5.peg.1032, 321956.5.peg.1074, 321956.5.peg.1108, 321956.5.peg.1115, 321956.5.peg.1719, 321956.5.peg.304, 321956.5.peg.305, 321956.5.peg.337, 321956.5.peg.470, 321956.5.peg.618, 321956.5.peg.96, 321956.5.peg.97